Arginine and Proline Metabolism in Mycobacterium tuberculosis H37Rv
Subsystem of M. tuberculosis iNJ661 (Braden-Griebel/mycogeneexplorer), a genome-scale metabolic model of Mycobacterium tuberculosis H37Rv. It holds 12 reactions and 6 genes.

- L-Arginine + H2O <=> L-Citrulline + Ammonium in the cytosol. arginine deiminase (EC 3.5.3.6), encoded by arcA [Rv1001].
- Carbamoyl phosphate + Ornithine <=> L-Citrulline + H+ + Phosphate in the cytosol. ornithine carbamoyltransferase (EC 2.1.3.3), encoded by argF [Rv1656].
- L-Arginine + Succinyl-CoA => CoA + H+ + N2-Succinyl-L-arginine in the cytosol. Arginine succinyltransferase (EC 2.3.1.109), no gene assigned.
- 2 H2O + 2 H+ + N2-Succinyl-L-arginine => CO2 + 2 Ammonium + N2-Succinyl-L-ornithine in the cytosol. Succinylarginine dihydrolase (EC 2.6.1.69), no gene assigned.
- 2-Oxoglutarate + N2-Succinyl-L-ornithine => L-Glutamate + N2-Succinyl-L-glutamate 5-semialdehyde in the cytosol. Succinylornithine transaminase (EC 2.6.1.81), no gene assigned.
- H2O + NAD+ + N2-Succinyl-L-glutamate 5-semialdehyde => 2 H+ + NADH + N2-Succinyl-L-glutamate in the cytosol. Succinylglutamic semialdehyde dehydrogenase (EC 1.2.1.71), no gene assigned.
- H2O + N2-Succinyl-L-glutamate => L-Glutamate + Succinate in the cytosol. Succinylglutamate desuccinylase (EC 3.5.1.96), no gene assigned.
- 2-Oxoglutarate + Ornithine => L-Glutamate 5-semialdehyde + L-Glutamate in the cytosol. ornithine transaminase (EC 2.6.1.13), encoded by Rv2322c and Rv2321c.
- L-Glutamate 5-semialdehyde => 1-Pyrroline-5-carboxylate + H2O + H+ in the cytosol. L-glutamate 5-semialdehyde dehydratase (spontaneous), no gene assigned.
- 1-Pyrroline-5-carboxylate + 2 H+ + NADPH => NADP+ + L-Proline in the cytosol. pyrroline-5-carboxylate reductase (EC 1.5.1.2), encoded by proC [Rv0500].
- FAD + L-Proline => 1-Pyrroline-5-carboxylate + FADH2 + H+ in the cytosol. Proline dehydrogenase (EC 1.5.99.8), encoded by Rv1188.
- 1-Pyrroline-5-carboxylate + 2 H+ + NADH => NAD+ + L-Proline in the cytosol. pyrroline-5-carboxylate reductase (EC 1.5.1.2), encoded by proC [Rv0500].